1261065.4 (emmamglass/bacterialvaginosis_interactions): Glycerophospholipid metabolism
Organism: Gardnerella vaginalis JCP8070
6 reactions and 5 genes.
The model file names no subsystems; reactions are grouped by the subsystem or pathway that their identifiers have in BiGG, VMH, KEGG or MetaCyc, so a group may be only a fragment of its pathway.
Gene identifiers with a prefix, such as gvh:HMPREF9231_1244, appear to be sequence matches in KEGG and can belong to other species.

1. 1.1.1.8-RXN, EC 1.1.1.94
   Glycerol-3-phosphate + NAD <-> Glycerone-phosphate + NADH + H+  (cytosol)
   Genes: gvh:HMPREF9231_1244

2. Glycerol-3-Phosphate Dehydrogenase (Nad(P)+)-(Nadp), EC 1.1.1.94
   NADP + Glycerol-3-phosphate <-> NADPH + H+ + Glycerone-phosphate  (cytosol)
   Genes: gvh:HMPREF9231_1244

3. CTP:phosphatidate cytidyltransferase, EC 2.7.7.41
   CTP + 1,2-diacyl-sn-glycerol 3-phosphate <-> PPi + CDP-diacylglycerol  (cytosol)
   Genes: gvg:HMPREF0421_20811

4. CDPdiacylglycerol:sn-glycerol-3-phosphate 3-phosphatidyltransferase, EC 2.7.8.5
   CDP-diacylglycerol + Glycerol-3-phosphate <-> Phosphatidylglycerophosphate + CMP + H+  (cytosol)
   Genes: gvg:HMPREF0421_20870 or gvh:HMPREF9231_0710

5. Cdp-Diacylglycerol:Phosphatidylglycerol 3-Phosphatidyltransferase, EC 2.7.8.-
   Phosphatidylglycerol + CDP-diacylglycerol <-> Cardiolipin + CMP + H+  (cytosol)
   Genes: gvg:HMPREF0421_20814

6. CTP:sn-glycerol-3-phosphate cytidylyltransferase, EC 2.7.7.39
   CTP + Glycerol-3-phosphate <-> PPi + CDPglycerol  (cytosol)